beta-Alanine metabolism in Methanosarcina acetivorans C2A
Subsystem of OptFlux repository model iMB745, a genome-scale metabolic model of Methanosarcina acetivorans C2A. It holds 1 reaction and 1 gene.
The model file names no subsystems; reactions are grouped by the subsystem or pathway that their identifiers have in BiGG, VMH, KEGG or MetaCyc, so a group may be only a fragment of its pathway.

1. Beta-Aminopropion aldehyde NAD+ oxidoreductase
   bamppald + h2o + nad -> ala-B + 2 h + nadh  (cytoplasm)
   Genes: MA_RS15015 [MA2860]